Path2Models BMID000000142839: Pantothenate and CoA biosynthesis
Organism: Bacillus amyloliquefaciens Y2
19 reactions and 21 genes.
The model assigns no subsystems; reactions are grouped by the KEGG pathway of their KEGG reaction, so a group may be only a fragment of its pathway. Arrows are two-way because the pipeline did not curate directions.

reaction | equation | compartment | EC | gene rule | PMID
MNXR392_i: pyruvate:pyruvate acetaldehydetransferase (decarboxylating) | H(+) + 2 pyruvate ⇌ CO(2) + 2-acetyllactate | intracellular | 2.2.1.6, 4.1.3.18 | MUS_3096 or MUS_3097 or MUS_3952 | -
MNXR3145_i: 2,3-Dihydroxy-3-methylbutanoate:NADP+ oxidoreductase (isomerizing) | H(+) + 2-acetyllactate + NADPH ⇌ NADP(+) + 2,3-dihydroxy-3-methylbutanoate | intracellular | 1.1.1.86 | MUS_3095 | -
MNXR1535_i: 2,3-Dihydroxy-3-methylbutanoate hydro-lyase | 2,3-dihydroxy-3-methylbutanoate ⇌ H2O + 3-methyl-2-oxobutanoate | intracellular | 4.2.1.9 | MUS_2362 | -
MNXR32586_i: L-Valine:2-oxoglutarate aminotransferase | 3-methyl-2-oxobutanoate + L-glutamate ⇌ L-valine zwitterion + 2-oxoglutarate | intracellular | 2.6.1.42, 2.6.1.6 | MUS_0235 or MUS_4248 or MUS_2698 | -
MNXR3626_i: 5,10-Methylenetetrahydrofolate:3-methyl-2-oxobutanoate hydroxymethyltransferase | (6R)-5,10-methylenetetrahydrofolate + H2O + 3-methyl-2-oxobutanoate ⇌ (6S)-5,6,7,8-tetrahydrofolate + 2-dehydropantoate | intracellular | 2.1.2.11 | MUS_2487 | -
MNXR1788_i: (R)-Pantoate:NADP+ 2-oxidoreductase | H(+) + NADPH + 2-dehydropantoate ⇌ NADP(+) + (R)-pantoate | intracellular | 1.1.1.169 | MUS_1528 or MUS_1659 or MUS_3596 | -
MNXR4088_i: (R)-Pantoate:beta-alanine ligase (AMP-forming) | H(+) + diphosphate(3-) + AMP + (R)-pantothenate ⇌ beta-alanine zwitterion + ATP + (R)-pantoate | intracellular | 6.3.2.1 | MUS_2486 | -
MNXR855_i: L-aspartate 1-carboxy-lyase (beta-alanine-forming) | H(+) + L-aspartate(1-) ⇌ CO(2) + beta-alanine zwitterion | intracellular | 4.1.1.11, 4.1.1.15 | MUS_2485 | -
MNXR6078_i: Pantothenate amidohydrolase | H2O + (R)-pantothenate ⇌ beta-alanine zwitterion + (R)-pantoate | intracellular | 3.5.1.22 | MUS_2486 | -
MNXR4382_i: N-[(R)-4'-Phosphopantothenoyl]-L-cysteine carboxy-lyase | H(+) + N-[(R)-4-phosphonatopantothenoyl]-L-cysteinate ⇌ CO(2) + D-pantetheine 4'-phosphate | intracellular | 4.1.1.36 | MUS_1721 | -
MNXR5843_i: ATP:pantothenate 4'-phosphotransferase | H(+) + D-pantetheine 4'-phosphate + ADP ⇌ pantetheine + ATP | intracellular | 2.7.1.33, 2.7.1.34 | MUS_0078 or MUS_2628 | -
MNXR4514_i: ATP:pantetheine-4'-phosphate adenylyltransferase | H(+) + ATP + D-pantetheine 4'-phosphate ⇌ diphosphate(3-) + 3'-dephospho-CoA(2-) | intracellular | 2.7.7.3 | MUS_1650 | -
MNXR1772_i: ATP:dephospho-CoA 3'-phosphotransferase | H(+) + CoA + ADP ⇌ ATP + 3'-dephospho-CoA(2-) | intracellular | 2.7.1.24 | MUS_3181 | -
MNXR1773_i: Dephospho-CoA nucleotidohydrolase | H2O + 3'-dephospho-CoA(2-) ⇌ 2 H(+) + AMP + D-pantetheine 4'-phosphate | intracellular | 3.6.1.9 | MUS_1650 | -
MNXR4401_i: (R)-4'-Phosphopantothenate:L-cysteine ligase | H(+) + diphosphate(3-) + AMP + N-[(R)-4-phosphonatopantothenoyl]-L-cysteinate ⇌ ATP + (R)-4'-phosphopantothenate + L-cysteine zwitterion | intracellular | 6.3.2.5 | MUS_1721 | -
MNXR4400_i: (R)-4'-Phosphopantothenate:L-cysteine ligase | (R)-4'-phosphopantothenate + L-cysteine zwitterion + CTP(3-) ⇌ H(+) + diphosphate(3-) + CMP + N-[(R)-4-phosphonatopantothenoyl]-L-cysteinate | intracellular | 6.3.2.5 | MUS_1721 | -
MNXR15661_i: ATP:pantothenate 4'-phosphotransferase | H(+) + N-[(R)-4-phosphonatopantothenoyl]-L-cysteinate + ADP ⇌ ATP + N-[(R)-pantothenoyl]-L-cysteinate | intracellular | 2.7.1.33 | MUS_0078 or MUS_2628 | -
MNXR4362_i: ATP:pantothenate 4'-phosphotransferase | H(+) + (R)-4'-phosphopantothenate + ADP ⇌ ATP + (R)-pantothenate | intracellular | 2.7.1.33 | MUS_0078 or MUS_2628 | -
MNXR35618_i: CoA:apo-[acyl-carrier-protein] pantetheinephosphotransferase | CoA + apo-[acyl-carrier protein] ⇌ adenosine 3',5'-bisphosphate + holo-[acyl-carrier protein] | intracellular | 2.7.8.-, 2.7.8.7 | MUS_0466 or MUS_0334 | -